A KEGG organism pathway
Organism: Palleronia sp. THAF1 (Prokaryotes > Bacteria > Alphaproteobacteria > Palleronia)
Derived from the reference map by orthology, which does not show that the pathway is active here.

Reactions:
- Ammonia => L-Glutamine. ATP + L-Glutamate + Ammonia <=> ADP + Orthophosphate + L-Glutamine (R00253, EC 6.3.1.2). Catalysed by glutamine synthetase: glnA (FIU81_06510), puuA (FIU81_11975).
- L-Glutamate <=> Ammonia. L-Glutamate + NADP+ + H2O <=> 2-Oxoglutarate + Ammonia + NADPH + H+ (R00248, EC 1.4.1.13). Catalysed by glutamate synthase (NADPH) large chain: gltB (FIU81_15410); glutamate synthase (NADPH) small chain: gltD (FIU81_15415).
- L-Glutamine => L-Glutamate. 2 L-Glutamate + NADP+ <=> L-Glutamine + 2-Oxoglutarate + NADPH + H+ (R00114, EC 1.4.1.13). Catalysed by glutamate synthase (NADPH) large chain: gltB; glutamate synthase (NADPH) small chain: gltD.
- CO2 => HCO3-. HCO3- + H+ <=> CO2 + H2O (R10092, EC 4.2.1.1). Catalysed by carbonic anhydrase: cynT (FIU81_14830).
- 2-Nitropropane => Nitrite. Ethylnitronate + Oxygen + Reduced FMN <=> Acetaldehyde + Nitrite + FMN + H2O (R00025, EC 1.13.12.16). Catalysed by nitronate monooxygenase: FIU81_10115, FIU81_06580.

This pathway is Nitrogen metabolism - Palleronia sp. THAF1.
KEGG pathway maru00910
Class: Metabolism > Energy metabolism

The biological process of the nitrogen cycle is a complex interplay among different microorganisms catalyzing different reactions, where nitrogen is found in various oxidation states ranging from +5 in nitrate to -3 in ammonia. The core nitrogen cycle involves four reduction pathways and two oxidation pathways. Nitrogen fixation is the process of reducing atmospheric molecular nitrogen to ammonia, a biologically useful reduced form incorporated into amino acids and other vital compounds. The ability of fixing atmospheric nitrogen by the nitrogenase enzyme complex is present in restricted prokaryotes (diazotrophs). The other reduction pathways are assimilatory nitrate reduction and dissimilatory nitrate reduction both for conversion to ammonia, and denitrification. Denitrification is a respiration in which nitrate or nitrite is reduced as a terminal electron acceptor under low oxygen or anoxic conditions, producing gaseous nitrogen compounds (N2, NO and N2O) to the atmosphere. The two oxidation pathways are nitrification and anaerobic ammonium oxidation (anammox). Nitrification is the oxidation of ammonia (NH3) with oxygen into nitrite followed by the oxidation of nitrite into nitrate. The first step is performed by ammonia-oxidizing microorganisms (e.g., Nitrosomonas and Nitrosococcus) and the second step by nitrite-oxidizing microorganisms (e.g., Nitrobacter). Anammox is a biochemical process of oxidizing ammonium (NH4+) into dinitrogen gas (N2) using nitrite as an electron acceptor. It occurs in the anammoxosome, a membrane bound compartment inside the cytoplasm, of anammox bacteria (e.g., Planctomycetes).
